Transport in Saccharomyces cerevisiae S288C (part 35 of 43)
Subsystem of modelSCE_galactosidase (edkerk/pcSecYeastSpecies), a genome-scale metabolic model of Saccharomyces cerevisiae S288C. It holds 9745 reactions and 290 genes.
The model file names no subsystems; reactions are grouped by the subsystem or pathway that their identifiers have in BiGG, VMH, KEGG or MetaCyc, so a group may be only a fragment of its pathway.

- YPL096C_A_COP_coated [endoplasmic reticulum] -> YPL096C_A_COP_coated [cytoplasm]. YPL096C_A_COPII_common_ERGLA_Sec12p_Sar1p_Sec23p_Sec24p_Erv29p COPII formation, no gene assigned.
- H2O [cytoplasm] + GTP [cytoplasm] + YPL096C_A_COP_coated [cytoplasm] -> H+ [cytoplasm] + phosphate [cytoplasm] + GDP [cytoplasm] + YPL096C_A [Golgi]. YPL096C_A_COPII_common_ERGLA_Ypt1p_Uso1p_bug1p_Bet3p_Bet5p_Trs20p_Trs23p_Trs31p_Trs33p COPII fusion, no gene assigned.
- 2 H2O [cytoplasm] + 2 GTP [cytoplasm] + YPL096C_A_mature [Golgi] -> 2 H+ [cytoplasm] + 2 phosphate [cytoplasm] + 2 GDP [cytoplasm] + YPL096C_A_mature_COPI_G1 [cytoplasm]. YPL096C A mature GLER COPI formation Arf1p Gea1p Gea2p Rer1p Erd2p Cop1p Sec26p Sec27p Sec21p Ret2p Sec28p Ret3p, no gene assigned.
- YPL096C_A_mature_COPI_G1 [cytoplasm] -> YPL096C_A_mature [endoplasmic reticulum]. YPL096C A mature GLER COPI uncoating and fission Rer1p Ret2p Cop1p Sec27p Sec21p Bet1p, no gene assigned.
- YPL096C_A_mature [endoplasmic reticulum] -> YPL096C_A_folding [endoplasmic reticulum membrane]. YPL096C_A_mature_GLER3_final demand, no gene assigned.
- YPL097W_peptide [cytoplasm] -> YPL097W_peptide [mitochondrion]. Importing YPL097W into m, no gene assigned.
- YPL097W_subunit [mitochondrion] -> YPL097W_subunit [cytoplasm]. export YPL097W subunit from m, no gene assigned.
- YPL104W_peptide [cytoplasm] -> YPL104W_peptide [mitochondrion]. Importing YPL104W into m, no gene assigned.
- YPL104W_subunit [mitochondrion] -> YPL104W_subunit [cytoplasm]. export YPL104W subunit from m, no gene assigned.
- YPL111W_peptide [cytoplasm] -> YPL111W_peptide [nucleus]. Importing YPL111W into n, no gene assigned.
- YPL111W_subunit [nucleus] -> YPL111W_subunit [cytoplasm]. export YPL111W subunit from n, no gene assigned.
- YPL132W_peptide [cytoplasm] -> YPL132W_peptide [mitochondrion]. Importing YPL132W into m, no gene assigned.
- YPL132W_subunit [mitochondrion] -> YPL132W_subunit [cytoplasm]. export YPL132W subunit from m, no gene assigned.
- YPL134C_peptide [cytoplasm] -> YPL134C_peptide [mitochondrion]. Importing YPL134C into m, no gene assigned.
- YPL134C_subunit [mitochondrion] -> YPL134C_subunit [cytoplasm]. export YPL134C subunit from m, no gene assigned.
- YPL135W_peptide [cytoplasm] -> YPL135W_peptide [mitochondrion]. Importing YPL135W into m, no gene assigned.
- YPL135W_subunit [mitochondrion] -> YPL135W_subunit [cytoplasm]. export YPL135W subunit from m, no gene assigned.
- 22 H2O [cytoplasm] + 22 ATP [cytoplasm] + YPL147W_translocate_3 [cytoplasm] -> 22 H+ [cytoplasm] + 22 phosphate [cytoplasm] + 22 ADP [cytoplasm] + YPL147W [endoplasmic reticulum]. YPL147W_Post_translation_PSTA_sec_BIP_NEFS_complex, no gene assigned.
- 8 Ubiquitin_for_Transfer [cytoplasm] + YPL147W_M9_misf_G5 [endoplasmic reticulum] -> 8 Ubiquitin [cytoplasm] + YPL147W_M9_misf_G6 [cytoplasm]. YPL147W_M9_Survaliancecplx formation of misfoled protein_Yos9p_Hrd1p_Hrd3p, no gene assigned.
- YPL147W_M9_misf_G6 [cytoplasm] -> 6 N-acetyl-alpha-D-glucosamine 1-phosphate [cytoplasm] + 21 D-mannose [endoplasmic reticulum] + YPL147W_misfolding [cytoplasm]. YPL147W M9 ERAD sec Dsk2p Rad23p Png1p Uba1p complex, no gene assigned.
- YPL147W_M8_COP_coated [endoplasmic reticulum] -> YPL147W_M8_COP_coated [cytoplasm]. YPL147W_M8_COPII_common_ERGLA_Sec12p_Sar1p_Sec23p_Sec24p_Erv29p COPII formation, no gene assigned.
- H2O [cytoplasm] + GTP [cytoplasm] + YPL147W_M8_COP_coated [cytoplasm] -> H+ [cytoplasm] + phosphate [cytoplasm] + GDP [cytoplasm] + YPL147W_M8 [Golgi]. YPL147W_M8_COPII_common_ERGLA_Ypt1p_Uso1p_bug1p_Bet3p_Bet5p_Trs20p_Trs23p_Trs31p_Trs33p COPII fusion, no gene assigned.
- YPL147W_M8_GNG_G4_mature [Golgi] -> YPL147W_folding [cytoplasm]. YPL147W M8 GNG G4 mature transportFromGolgiToOthercompartment, no gene assigned.
- YPL148C_peptide [cytoplasm] -> YPL148C_peptide [mitochondrion]. Importing YPL148C into m, no gene assigned.
- YPL148C_subunit [mitochondrion] -> YPL148C_subunit [cytoplasm]. export YPL148C subunit from m, no gene assigned.
- YPL172C_peptide [cytoplasm] -> YPL172C_peptide [mitochondrion]. Importing YPL172C into m, no gene assigned.
- YPL172C_subunit [mitochondrion] -> YPL172C_subunit [cytoplasm]. export YPL172C subunit from m, no gene assigned.
- YPL175W_translocate_2 [cytoplasm] -> YPL175W [endoplasmic reticulum]. YPL175W_Post_translation_PSTB_sec_Get1_Get2_complex, no gene assigned.
- YPL175W_GPI_G1 [endoplasmic reticulum] -> palmitate [endoplasmic reticulum membrane] + YPL175W_GPI_G2 [endoplasmic reticulum]. YPL175W_GPI_removes the acyl chain from the inositol_Bst1p, no gene assigned.
- 8 Ubiquitin_for_Transfer [cytoplasm] + YPL175W_GPI_G6_misf_G5 [endoplasmic reticulum] -> 8 Ubiquitin [cytoplasm] + YPL175W_GPI_G6_misf_G6 [cytoplasm]. YPL175W GPI G6 ERADM sec Sbh1p Sss1p Ssh1p Cdc48p Ubx2p Ufd1p Npl4p complex, no gene assigned.
- YPL175W_GPI_G6_GPI_G1_COP [endoplasmic reticulum] -> YPL175W_GPI_G6_GPI_G2_COP [cytoplasm]. YPL175W_GPI_G6_COPII_GPI_ERGLB_Sec13p_Sec31p_Sec16p_Sed4p_Sec5p_Sec17p COPII formation, no gene assigned.
- H2O [cytoplasm] + GTP [cytoplasm] + YPL175W_GPI_G6_GPI_G2_COP [cytoplasm] -> H+ [cytoplasm] + phosphate [cytoplasm] + GDP [cytoplasm] + YPL175W_GPI_G6 [Golgi]. YPL175W_GPI_G6_COPII_GPI_ERGLB_Ypt1p_Uso1p_bug1p_Bet3p_Bet5p_Trs20p_Trs23p_Trs31p_Trs33p COPII fusion, no gene assigned.
- 2 H2O [cytoplasm] + 2 GTP [cytoplasm] + YPL175W_GPI_G6_mature [Golgi] -> 2 H+ [cytoplasm] + 2 phosphate [cytoplasm] + 2 GDP [cytoplasm] + YPL175W_GPI_G6_mature_COPI_G1 [cytoplasm]. YPL175W GPI G6 mature GLER COPI formation Arf1p Gea1p Gea2p Rer1p Erd2p Cop1p Sec26p Sec27p Sec21p Ret2p Sec28p Ret3p, no gene assigned.
- YPL175W_GPI_G6_mature_COPI_G1 [cytoplasm] -> YPL175W_mature [endoplasmic reticulum]. YPL175W GPI G6 mature GLER COPI uncoating and fission Rer1p Ret2p Cop1p Sec27p Sec21p Bet1p, no gene assigned.
- YPL175W_mature [endoplasmic reticulum] -> YPL175W_folding [endoplasmic reticulum membrane]. YPL175W_GPI_G6_mature_GLER3_final demand, no gene assigned.
- YPL188W_peptide [cytoplasm] -> YPL188W_peptide [mitochondrion]. Importing YPL188W into m, no gene assigned.
- YPL188W_subunit [mitochondrion] -> YPL188W_subunit [cytoplasm]. export YPL188W subunit from m, no gene assigned.
- H2O [cytoplasm] + YPL189W_translocate_3 [cytoplasm] -> YPL189W [endoplasmic reticulum] + YPL189W_sp [endoplasmic reticulum]. YPL189W Signal peptidase, no gene assigned.
- YPL189W_sp [endoplasmic reticulum] -> YPL189W_sp [cytoplasm]. YPL189W_export sp to cytosol, no gene assigned.
- 8 Ubiquitin_for_Transfer [cytoplasm] + YPL189W_misf_G5 [endoplasmic reticulum] -> 8 Ubiquitin [cytoplasm] + YPL189W_misf_G6 [cytoplasm]. YPL189W_ERADM_sec_Sbh1p_Sss1p_Ssh1p_Cdc48p_Ubx2p_Ufd1p_Npl4p_complex, no gene assigned.
- YPL189W_COP_coated [endoplasmic reticulum] -> YPL189W_COP_coated [cytoplasm]. YPL189W_COPII_common_ERGLA_Sec12p_Sar1p_Sec23p_Sec24p_Erv29p COPII formation, no gene assigned.
- H2O [cytoplasm] + GTP [cytoplasm] + YPL189W_COP_coated [cytoplasm] -> H+ [cytoplasm] + phosphate [cytoplasm] + GDP [cytoplasm] + YPL189W [Golgi]. YPL189W_COPII_common_ERGLA_Ypt1p_Uso1p_bug1p_Bet3p_Bet5p_Trs20p_Trs23p_Trs31p_Trs33p COPII fusion, no gene assigned.
- 2 H2O [cytoplasm] + 2 GTP [cytoplasm] + YPL189W_mature [Golgi] -> 2 H+ [cytoplasm] + 2 phosphate [cytoplasm] + 2 GDP [cytoplasm] + YPL189W_mature_COPI_G1 [cytoplasm]. YPL189W mature GLER COPI formation Arf1p Gea1p Gea2p Rer1p Erd2p Cop1p Sec26p Sec27p Sec21p Ret2p Sec28p Ret3p, no gene assigned.
- YPL189W_mature_COPI_G1 [cytoplasm] -> YPL189W_mature [endoplasmic reticulum]. YPL189W mature GLER COPI uncoating and fission Rer1p Ret2p Cop1p Sec27p Sec21p Bet1p, no gene assigned.
- YPL206C_peptide [cytoplasm] -> YPL206C_peptide [mitochondrion]. Importing YPL206C into m, no gene assigned.
- YPL206C_subunit [mitochondrion] -> YPL206C_subunit [cytoplasm]. export YPL206C subunit from m, no gene assigned.
- YPL212C_peptide [cytoplasm] -> YPL212C_peptide [nucleus]. Importing YPL212C into n, no gene assigned.
- YPL212C_subunit [nucleus] -> YPL212C_subunit [cytoplasm]. export YPL212C subunit from n, no gene assigned.
- H2O [cytoplasm] + YPL221W_translocate_3 [cytoplasm] -> YPL221W [endoplasmic reticulum] + YPL221W_sp [endoplasmic reticulum]. YPL221W Signal peptidase, no gene assigned.
- YPL221W_sp [endoplasmic reticulum] -> YPL221W_sp [cytoplasm]. YPL221W_export sp to cytosol, no gene assigned.
- 8 Ubiquitin_for_Transfer [cytoplasm] + YPL221W_M9_misf_G5 [endoplasmic reticulum] -> 8 Ubiquitin [cytoplasm] + YPL221W_M9_misf_G6 [cytoplasm]. YPL221W M9 ERADM sec Sbh1p Sss1p Ssh1p Cdc48p Ubx2p Ufd1p Npl4p complex, no gene assigned.
- YPL221W_M9_misf_G6 [cytoplasm] -> 4 N-acetyl-alpha-D-glucosamine 1-phosphate [cytoplasm] + 14 D-mannose [endoplasmic reticulum] + YPL221W_misfolding [cytoplasm]. YPL221W M9 ERAD sec Dsk2p Rad23p Png1p Uba1p complex, no gene assigned.
- YPL221W_M8_COP_coated [endoplasmic reticulum] -> YPL221W_M8_COP_coated [cytoplasm]. YPL221W_M8_COPII_common_ERGLA_Sec12p_Sar1p_Sec23p_Sec24p_Erv29p COPII formation, no gene assigned.
- H2O [cytoplasm] + GTP [cytoplasm] + YPL221W_M8_COP_coated [cytoplasm] -> H+ [cytoplasm] + phosphate [cytoplasm] + GDP [cytoplasm] + YPL221W_M8 [Golgi]. YPL221W_M8_COPII_common_ERGLA_Ypt1p_Uso1p_bug1p_Bet3p_Bet5p_Trs20p_Trs23p_Trs31p_Trs33p COPII fusion, no gene assigned.
- 2 H2O [cytoplasm] + 2 GTP [cytoplasm] + YPL221W_M8_GNG_G4_mature [Golgi] -> 2 H+ [cytoplasm] + 2 phosphate [cytoplasm] + 2 GDP [cytoplasm] + YPL221W_M8_GNG_G4_mature_COPI_G1 [cytoplasm]. YPL221W M8 GNG G4 mature GLER COPI formation Arf1p Gea1p Gea2p Rer1p Erd2p Cop1p Sec26p Sec27p Sec21p Ret2p Sec28p Ret3p, no gene assigned.
- YPL221W_M8_GNG_G4_mature_COPI_G1 [cytoplasm] -> YPL221W_mature [endoplasmic reticulum]. YPL221W M8 GNG G4 mature GLER COPI uncoating and fission Rer1p Ret2p Cop1p Sec27p Sec21p Bet1p, no gene assigned.
- YPL221W_mature [endoplasmic reticulum] -> YPL221W_folding [endoplasmic reticulum membrane]. YPL221W_M8_GNG_G4_mature_GLER3_final demand, no gene assigned.
- YPL221W_folding [endoplasmic reticulum membrane] -> r_4695_1_complex [cytoplasm]. r_4695_1_complex_formation, no gene assigned.
- H2O [cytoplasm] + YPL227C_translocate_3 [cytoplasm] -> YPL227C [endoplasmic reticulum] + YPL227C_sp [endoplasmic reticulum]. YPL227C Signal peptidase, no gene assigned.
- YPL227C_sp [endoplasmic reticulum] -> YPL227C_sp [cytoplasm]. YPL227C_export sp to cytosol, no gene assigned.
- 8 Ubiquitin_for_Transfer [cytoplasm] + YPL227C_M9_misf_G5 [endoplasmic reticulum] -> 8 Ubiquitin [cytoplasm] + YPL227C_M9_misf_G6 [cytoplasm]. YPL227C M9 ERADM sec Sbh1p Sss1p Ssh1p Cdc48p Ubx2p Ufd1p Npl4p complex, no gene assigned.
- YPL227C_M9_misf_G6 [cytoplasm] -> 4 N-acetyl-alpha-D-glucosamine 1-phosphate [cytoplasm] + 14 D-mannose [endoplasmic reticulum] + YPL227C_misfolding [cytoplasm]. YPL227C M9 ERAD sec Dsk2p Rad23p Png1p Uba1p complex, no gene assigned.
- YPL227C_M8_COP_coated [endoplasmic reticulum] -> YPL227C_M8_COP_coated [cytoplasm]. YPL227C_M8_COPII_common_ERGLA_Sec12p_Sar1p_Sec23p_Sec24p_Erv29p COPII formation, no gene assigned.
- H2O [cytoplasm] + GTP [cytoplasm] + YPL227C_M8_COP_coated [cytoplasm] -> H+ [cytoplasm] + phosphate [cytoplasm] + GDP [cytoplasm] + YPL227C_M8 [Golgi]. YPL227C_M8_COPII_common_ERGLA_Ypt1p_Uso1p_bug1p_Bet3p_Bet5p_Trs20p_Trs23p_Trs31p_Trs33p COPII fusion, no gene assigned.
- 2 H2O [cytoplasm] + 2 GTP [cytoplasm] + YPL227C_M8_GNG_G4_mature [Golgi] -> 2 H+ [cytoplasm] + 2 phosphate [cytoplasm] + 2 GDP [cytoplasm] + YPL227C_M8_GNG_G4_mature_COPI_G1 [cytoplasm]. YPL227C M8 GNG G4 mature GLER COPI formation Arf1p Gea1p Gea2p Rer1p Erd2p Cop1p Sec26p Sec27p Sec21p Ret2p Sec28p Ret3p, no gene assigned.
- YPL227C_M8_GNG_G4_mature_COPI_G1 [cytoplasm] -> YPL227C_mature [endoplasmic reticulum]. YPL227C M8 GNG G4 mature GLER COPI uncoating and fission Rer1p Ret2p Cop1p Sec27p Sec21p Bet1p, no gene assigned.
- YPL227C_mature [endoplasmic reticulum] -> YPL227C_folding [endoplasmic reticulum membrane]. YPL227C_M8_GNG_G4_mature_GLER3_final demand, no gene assigned.
- YPL227C_folding [endoplasmic reticulum membrane] -> r_4328_fwd_complex [cytoplasm]. r_4328_fwd_complex_formation, no gene assigned.
- YPL227C_folding [endoplasmic reticulum membrane] -> r_4328_rvs_complex [cytoplasm]. r_4328_rvs_complex_formation, no gene assigned.
- YPL227C_folding [endoplasmic reticulum membrane] -> r_4686_complex [cytoplasm]. r_4686_complex_formation, no gene assigned.
- H2O [cytoplasm] + YPL234C_translocate_3 [cytoplasm] -> YPL234C [endoplasmic reticulum] + YPL234C_sp [endoplasmic reticulum]. YPL234C Signal peptidase, no gene assigned.
- YPL234C_sp [endoplasmic reticulum] -> YPL234C_sp [cytoplasm]. YPL234C_export sp to cytosol, no gene assigned.
- 8 Ubiquitin_for_Transfer [cytoplasm] + YPL234C_misf_G5 [endoplasmic reticulum] -> 8 Ubiquitin [cytoplasm] + YPL234C_misf_G6 [cytoplasm]. YPL234C_Survaliancecplx formation of misfoled protein_Yos9p_Hrd1p_Hrd3p, no gene assigned.
- YPL234C_COP_coated [endoplasmic reticulum] -> YPL234C_COP_coated [cytoplasm]. YPL234C_COPII_common_ERGLA_Sec12p_Sar1p_Sec23p_Sec24p_Erv29p COPII formation, no gene assigned.
- H2O [cytoplasm] + GTP [cytoplasm] + YPL234C_COP_coated [cytoplasm] -> H+ [cytoplasm] + phosphate [cytoplasm] + GDP [cytoplasm] + YPL234C [Golgi]. YPL234C_COPII_common_ERGLA_Ypt1p_Uso1p_bug1p_Bet3p_Bet5p_Trs20p_Trs23p_Trs31p_Trs33p COPII fusion, no gene assigned.
- H2O [cytoplasm] + GTP [cytoplasm] + YPL234C_mature [Golgi] -> H+ [cytoplasm] + phosphate [cytoplasm] + GDP [cytoplasm] + YPL234C_folding [cell envelope]. YPL234C mature LDSV Arf1p Sec3p Sec5p Sec6p Sec8p Sec10p Sec15p Exo70p Exo84p Sec4p Chc1p Clc1p, no gene assigned.
- H2O [cytoplasm] + YPL244C_translocate_3 [cytoplasm] -> YPL244C [endoplasmic reticulum] + YPL244C_sp [endoplasmic reticulum]. YPL244C Signal peptidase, no gene assigned.
- YPL244C_sp [endoplasmic reticulum] -> YPL244C_sp [cytoplasm]. YPL244C_export sp to cytosol, no gene assigned.
- 8 Ubiquitin_for_Transfer [cytoplasm] + YPL244C_M9_misf_G5 [endoplasmic reticulum] -> 8 Ubiquitin [cytoplasm] + YPL244C_M9_misf_G6 [cytoplasm]. YPL244C M9 ERADM sec Sbh1p Sss1p Ssh1p Cdc48p Ubx2p Ufd1p Npl4p complex, no gene assigned.
- YPL244C_M9_misf_G6 [cytoplasm] -> 2 N-acetyl-alpha-D-glucosamine 1-phosphate [cytoplasm] + 7 D-mannose [endoplasmic reticulum] + YPL244C_misfolding [cytoplasm]. YPL244C M9 ERAD sec Dsk2p Rad23p Png1p Uba1p complex, no gene assigned.
- YPL244C_M8_COP_coated [endoplasmic reticulum] -> YPL244C_M8_COP_coated [cytoplasm]. YPL244C_M8_COPII_common_ERGLA_Sec12p_Sar1p_Sec23p_Sec24p_Erv29p COPII formation, no gene assigned.
- H2O [cytoplasm] + GTP [cytoplasm] + YPL244C_M8_COP_coated [cytoplasm] -> H+ [cytoplasm] + phosphate [cytoplasm] + GDP [cytoplasm] + YPL244C_M8 [Golgi]. YPL244C_M8_COPII_common_ERGLA_Ypt1p_Uso1p_bug1p_Bet3p_Bet5p_Trs20p_Trs23p_Trs31p_Trs33p COPII fusion, no gene assigned.
- 2 H2O [cytoplasm] + 2 GTP [cytoplasm] + YPL244C_M8_GNG_G4_mature [Golgi] -> 2 H+ [cytoplasm] + 2 phosphate [cytoplasm] + 2 GDP [cytoplasm] + YPL244C_M8_GNG_G4_mature_COPI_G1 [cytoplasm]. YPL244C M8 GNG G4 mature GLER COPI formation Arf1p Gea1p Gea2p Rer1p Erd2p Cop1p Sec26p Sec27p Sec21p Ret2p Sec28p Ret3p, no gene assigned.
- YPL244C_M8_GNG_G4_mature_COPI_G1 [cytoplasm] -> YPL244C_mature [endoplasmic reticulum]. YPL244C M8 GNG G4 mature GLER COPI uncoating and fission Rer1p Ret2p Cop1p Sec27p Sec21p Bet1p, no gene assigned.
- YPL244C_mature [endoplasmic reticulum] -> YPL244C_folding [endoplasmic reticulum membrane]. YPL244C_M8_GNG_G4_mature_GLER3_final demand, no gene assigned.
- YPL244C_folding [endoplasmic reticulum membrane] -> r_1271_complex [cytoplasm]. r_1271_complex_formation, no gene assigned.
- YPL252C_peptide [cytoplasm] -> YPL252C_peptide [mitochondrion]. Importing YPL252C into m, no gene assigned.
- YPL252C_subunit [mitochondrion] -> YPL252C_subunit [cytoplasm]. export YPL252C subunit from m, no gene assigned.
- 15 H2O [cytoplasm] + 15 ATP [cytoplasm] + YPL265W_translocate_3 [cytoplasm] -> 15 H+ [cytoplasm] + 15 phosphate [cytoplasm] + 15 ADP [cytoplasm] + YPL265W [endoplasmic reticulum]. YPL265W_Post_translation_PSTA_sec_BIP_NEFS_complex, no gene assigned.
- 8 Ubiquitin_for_Transfer [cytoplasm] + YPL265W_misf_G5 [endoplasmic reticulum] -> 8 Ubiquitin [cytoplasm] + YPL265W_misf_G6 [cytoplasm]. YPL265W_Survaliancecplx formation of misfoled protein_Yos9p_Hrd1p_Hrd3p, no gene assigned.
- YPL265W_COP_coated [endoplasmic reticulum] -> YPL265W_COP_coated [cytoplasm]. YPL265W_COPII_common_ERGLA_Sec12p_Sar1p_Sec23p_Sec24p_Erv29p COPII formation, no gene assigned.
- H2O [cytoplasm] + GTP [cytoplasm] + YPL265W_COP_coated [cytoplasm] -> H+ [cytoplasm] + phosphate [cytoplasm] + GDP [cytoplasm] + YPL265W [Golgi]. YPL265W_COPII_common_ERGLA_Ypt1p_Uso1p_bug1p_Bet3p_Bet5p_Trs20p_Trs23p_Trs31p_Trs33p COPII fusion, no gene assigned.
- H2O [cytoplasm] + GTP [cytoplasm] + YPL265W_mature [Golgi] -> H+ [cytoplasm] + phosphate [cytoplasm] + GDP [cytoplasm] + YPL265W_folding [cell envelope]. YPL265W mature LDSV Arf1p Sec3p Sec5p Sec6p Sec8p Sec10p Sec15p Exo70p Exo84p Sec4p Chc1p Clc1p, no gene assigned.
- YPL265W_folding [cell envelope] -> r_1173_5_fwd_complex [cytoplasm]. r_1173_5_fwd_complex_formation, no gene assigned.
- YPL265W_folding [cell envelope] -> r_1173_5_rvs_complex [cytoplasm]. r_1173_5_rvs_complex_formation, no gene assigned.
- YPL265W_folding [cell envelope] -> r_1183_7_fwd_complex [cytoplasm]. r_1183_7_fwd_complex_formation, no gene assigned.
- YPL265W_folding [cell envelope] -> r_1183_7_rvs_complex [cytoplasm]. r_1183_7_rvs_complex_formation, no gene assigned.
- YPL265W_folding [cell envelope] -> r_1186_4_fwd_complex [cytoplasm]. r_1186_4_fwd_complex_formation, no gene assigned.
- YPL265W_folding [cell envelope] -> r_1186_4_rvs_complex [cytoplasm]. r_1186_4_rvs_complex_formation, no gene assigned.
- YPL265W_folding [cell envelope] -> r_1190_3_fwd_complex [cytoplasm]. r_1190_3_fwd_complex_formation, no gene assigned.
- YPL265W_folding [cell envelope] -> r_1190_3_rvs_complex [cytoplasm]. r_1190_3_rvs_complex_formation, no gene assigned.
- YPL265W_folding [cell envelope] -> r_1196_4_fwd_complex [cytoplasm]. r_1196_4_fwd_complex_formation, no gene assigned.
- YPL265W_folding [cell envelope] -> r_1196_4_rvs_complex [cytoplasm]. r_1196_4_rvs_complex_formation, no gene assigned.
- YPL265W_folding [cell envelope] -> r_1199_4_fwd_complex [cytoplasm]. r_1199_4_fwd_complex_formation, no gene assigned.
- YPL265W_folding [cell envelope] -> r_1199_4_rvs_complex [cytoplasm]. r_1199_4_rvs_complex_formation, no gene assigned.
- YPL265W_folding [cell envelope] -> r_1217_5_fwd_complex [cytoplasm]. r_1217_5_fwd_complex_formation, no gene assigned.
- YPL265W_folding [cell envelope] -> r_1217_5_rvs_complex [cytoplasm]. r_1217_5_rvs_complex_formation, no gene assigned.
- YPL268W_peptide [cytoplasm] -> YPL268W_peptide [nucleus]. Importing YPL268W into n, no gene assigned.
- YPL268W_subunit [nucleus] -> YPL268W_subunit [cytoplasm]. export YPL268W subunit from n, no gene assigned.
- YPL271W_peptide [cytoplasm] -> YPL271W_peptide [mitochondrion]. Importing YPL271W into m, no gene assigned.
- YPL271W_subunit [mitochondrion] -> YPL271W_subunit [cytoplasm]. export YPL271W subunit from m, no gene assigned.
- 15 H2O [cytoplasm] + 15 ATP [cytoplasm] + YPL274W_translocate_3 [cytoplasm] -> 15 H+ [cytoplasm] + 15 phosphate [cytoplasm] + 15 ADP [cytoplasm] + YPL274W [endoplasmic reticulum]. YPL274W_Post_translation_PSTA_sec_BIP_NEFS_complex, no gene assigned.
- 8 Ubiquitin_for_Transfer [cytoplasm] + YPL274W_M9_misf_G5 [endoplasmic reticulum] -> 8 Ubiquitin [cytoplasm] + YPL274W_M9_misf_G6 [cytoplasm]. YPL274W_M9_Survaliancecplx formation of misfoled protein_Yos9p_Hrd1p_Hrd3p, no gene assigned.
- YPL274W_M9_misf_G6 [cytoplasm] -> 4 N-acetyl-alpha-D-glucosamine 1-phosphate [cytoplasm] + 14 D-mannose [endoplasmic reticulum] + YPL274W_misfolding [cytoplasm]. YPL274W M9 ERAD sec Dsk2p Rad23p Png1p Uba1p complex, no gene assigned.
- YPL274W_M8_COP_coated [endoplasmic reticulum] -> YPL274W_M8_COP_coated [cytoplasm]. YPL274W_M8_COPII_common_ERGLA_Sec12p_Sar1p_Sec23p_Sec24p_Erv29p COPII formation, no gene assigned.
- H2O [cytoplasm] + GTP [cytoplasm] + YPL274W_M8_COP_coated [cytoplasm] -> H+ [cytoplasm] + phosphate [cytoplasm] + GDP [cytoplasm] + YPL274W_M8 [Golgi]. YPL274W_M8_COPII_common_ERGLA_Ypt1p_Uso1p_bug1p_Bet3p_Bet5p_Trs20p_Trs23p_Trs31p_Trs33p COPII fusion, no gene assigned.
- H2O [cytoplasm] + GTP [cytoplasm] + YPL274W_M8_GNG_G4_mature [Golgi] -> H+ [cytoplasm] + phosphate [cytoplasm] + GDP [cytoplasm] + YPL274W_folding [cell envelope]. YPL274W M8 GNG G4 mature LDSV Arf1p Sec3p Sec5p Sec6p Sec8p Sec10p Sec15p Exo70p Exo84p Sec4p Chc1p Clc1p, no gene assigned.
- YPL274W_folding [cell envelope] -> r_1255_complex [cytoplasm]. r_1255_complex_formation, no gene assigned.
- YPL274W_folding [cell envelope] -> r_1260_6_fwd_complex [cytoplasm]. r_1260_6_fwd_complex_formation, no gene assigned.
- YPL274W_folding [cell envelope] -> r_1260_6_rvs_complex [cytoplasm]. r_1260_6_rvs_complex_formation, no gene assigned.
- YPR001W_peptide [cytoplasm] -> YPR001W_peptide [mitochondrion]. Importing YPR001W into m, no gene assigned.
- YPR001W_subunit [mitochondrion] -> YPR001W_subunit [cytoplasm]. export YPR001W subunit from m, no gene assigned.
- 19 H2O [cytoplasm] + 19 ATP [cytoplasm] + YPR003C_translocate_3 [cytoplasm] -> 19 H+ [cytoplasm] + 19 phosphate [cytoplasm] + 19 ADP [cytoplasm] + YPR003C [endoplasmic reticulum]. YPR003C_Post_translation_PSTA_sec_BIP_NEFS_complex, no gene assigned.
- 8 Ubiquitin_for_Transfer [cytoplasm] + YPR003C_misf_G5 [endoplasmic reticulum] -> 8 Ubiquitin [cytoplasm] + YPR003C_misf_G6 [cytoplasm]. YPR003C_ERADM_sec_Sbh1p_Sss1p_Ssh1p_Cdc48p_Ubx2p_Ufd1p_Npl4p_complex, no gene assigned.
- YPR003C_COP_coated [endoplasmic reticulum] -> YPR003C_COP_coated [cytoplasm]. YPR003C_COPII_common_ERGLA_Sec12p_Sar1p_Sec23p_Sec24p_Erv29p COPII formation, no gene assigned.
- H2O [cytoplasm] + GTP [cytoplasm] + YPR003C_COP_coated [cytoplasm] -> H+ [cytoplasm] + phosphate [cytoplasm] + GDP [cytoplasm] + YPR003C [Golgi]. YPR003C_COPII_common_ERGLA_Ypt1p_Uso1p_bug1p_Bet3p_Bet5p_Trs20p_Trs23p_Trs31p_Trs33p COPII fusion, no gene assigned.
- 2 H2O [cytoplasm] + 2 GTP [cytoplasm] + YPR003C_mature [Golgi] -> 2 H+ [cytoplasm] + 2 phosphate [cytoplasm] + 2 GDP [cytoplasm] + YPR003C_mature_COPI_G1 [cytoplasm]. YPR003C mature GLER COPI formation Arf1p Gea1p Gea2p Rer1p Erd2p Cop1p Sec26p Sec27p Sec21p Ret2p Sec28p Ret3p, no gene assigned.
- YPR003C_mature_COPI_G1 [cytoplasm] -> YPR003C_mature [endoplasmic reticulum]. YPR003C mature GLER COPI uncoating and fission Rer1p Ret2p Cop1p Sec27p Sec21p Bet1p, no gene assigned.
- YPR003C_mature [endoplasmic reticulum] -> YPR003C_folding [endoplasmic reticulum membrane]. YPR003C_mature_GLER3_final demand, no gene assigned.
- YPR003C_folding [endoplasmic reticulum membrane] -> r_4329_fwd_complex [cytoplasm]. r_4329_fwd_complex_formation, no gene assigned.
- YPR003C_folding [endoplasmic reticulum membrane] -> r_4329_rvs_complex [cytoplasm]. r_4329_rvs_complex_formation, no gene assigned.
- YPR006C_peptide [cytoplasm] -> YPR006C_peptide [mitochondrion]. Importing YPR006C into m, no gene assigned.
- YPR006C_subunit [mitochondrion] -> YPR006C_subunit [cytoplasm]. export YPR006C subunit from m, no gene assigned.
- YPR011C_peptide [cytoplasm] -> YPR011C_peptide [mitochondrion]. Importing YPR011C into m, no gene assigned.
- YPR011C_subunit [mitochondrion] -> YPR011C_subunit [cytoplasm]. export YPR011C subunit from m, no gene assigned.
- YPR020W_peptide [cytoplasm] -> YPR020W_peptide [mitochondrion]. Importing YPR020W into m, no gene assigned.
- YPR020W_subunit [mitochondrion] -> YPR020W_subunit [cytoplasm]. export YPR020W subunit from m, no gene assigned.
- YPR021C_peptide [cytoplasm] -> YPR021C_peptide [mitochondrion]. Importing YPR021C into m, no gene assigned.
- YPR021C_subunit [mitochondrion] -> YPR021C_subunit [cytoplasm]. export YPR021C subunit from m, no gene assigned.
- H2O [cytoplasm] + YPR026W_translocate_3 [cytoplasm] -> YPR026W [endoplasmic reticulum] + YPR026W_sp [endoplasmic reticulum]. YPR026W Signal peptidase, no gene assigned.
- YPR026W_sp [endoplasmic reticulum] -> YPR026W_sp [cytoplasm]. YPR026W_export sp to cytosol, no gene assigned.
- 8 Ubiquitin_for_Transfer [cytoplasm] + YPR026W_M9_misf_G5 [endoplasmic reticulum] -> 8 Ubiquitin [cytoplasm] + YPR026W_M9_misf_G6 [cytoplasm]. YPR026W_M9_Survaliancecplx formation of misfoled protein_Yos9p_Hrd1p_Hrd3p, no gene assigned.
- YPR026W_M9_misf_G6 [cytoplasm] -> 56 N-acetyl-alpha-D-glucosamine 1-phosphate [cytoplasm] + 196 D-mannose [endoplasmic reticulum] + YPR026W_misfolding [cytoplasm]. YPR026W M9 ERAD sec Dsk2p Rad23p Png1p Uba1p complex, no gene assigned.
- YPR026W_M8_COP_coated [endoplasmic reticulum] -> YPR026W_M8_COP_coated [cytoplasm]. YPR026W_M8_COPII_common_ERGLA_Sec12p_Sar1p_Sec23p_Sec24p_Erv29p COPII formation, no gene assigned.
- H2O [cytoplasm] + GTP [cytoplasm] + YPR026W_M8_COP_coated [cytoplasm] -> H+ [cytoplasm] + phosphate [cytoplasm] + GDP [cytoplasm] + YPR026W_M8 [Golgi]. YPR026W_M8_COPII_common_ERGLA_Ypt1p_Uso1p_bug1p_Bet3p_Bet5p_Trs20p_Trs23p_Trs31p_Trs33p COPII fusion, no gene assigned.
- H2O [cytoplasm] + GTP [cytoplasm] + YPR026W_M8_GNG_G4_mature [Golgi] -> H+ [cytoplasm] + phosphate [cytoplasm] + GDP [cytoplasm] + YPR026W_folding [cell envelope]. YPR026W M8 GNG G4 mature LDSV Arf1p Sec3p Sec5p Sec6p Sec8p Sec10p Sec15p Exo70p Exo84p Sec4p Chc1p Clc1p, no gene assigned.
- YPR026W_folding [cell envelope] -> r_0193_1_complex [cytoplasm]. r_0193_1_complex_formation, no gene assigned.
- 12 H2O [cytoplasm] + 12 ATP [cytoplasm] + YPR036W_translocate_3 [cytoplasm] -> 12 H+ [cytoplasm] + 12 phosphate [cytoplasm] + 12 ADP [cytoplasm] + YPR036W [endoplasmic reticulum]. YPR036W_Post_translation_PSTA_sec_BIP_NEFS_complex, no gene assigned.
- 8 Ubiquitin_for_Transfer [cytoplasm] + YPR036W_misf_G5 [endoplasmic reticulum] -> 8 Ubiquitin [cytoplasm] + YPR036W_misf_G6 [cytoplasm]. YPR036W_Survaliancecplx formation of misfoled protein_Yos9p_Hrd1p_Hrd3p, no gene assigned.
- YPR036W_COP_coated [endoplasmic reticulum] -> YPR036W_COP_coated [cytoplasm]. YPR036W_COPII_common_ERGLA_Sec12p_Sar1p_Sec23p_Sec24p_Erv29p COPII formation, no gene assigned.
- H2O [cytoplasm] + GTP [cytoplasm] + YPR036W_COP_coated [cytoplasm] -> H+ [cytoplasm] + phosphate [cytoplasm] + GDP [cytoplasm] + YPR036W [Golgi]. YPR036W_COPII_common_ERGLA_Ypt1p_Uso1p_bug1p_Bet3p_Bet5p_Trs20p_Trs23p_Trs31p_Trs33p COPII fusion, no gene assigned.
- 4 H2O [cytoplasm] + 4 GTP [cytoplasm] + YPR036W_mature [Golgi] -> 4 H+ [cytoplasm] + 4 phosphate [cytoplasm] + 4 GDP [cytoplasm] + YPR036W_folding [vacuolar membrane]. YPR036W_mature_Direct vacuol transit pathway_Apl6p_Aps3p_Apm3p_Apl5p_Vam3p_Clc1p_Chc1p_Arf1p_Swa2p_Vps1p, no gene assigned.
- YPR047W_peptide [cytoplasm] -> YPR047W_peptide [mitochondrion]. Importing YPR047W into m, no gene assigned.
- YPR047W_subunit [mitochondrion] -> YPR047W_subunit [cytoplasm]. export YPR047W subunit from m, no gene assigned.
- YPR058W_peptide [cytoplasm] -> YPR058W_peptide [mitochondrion]. Importing YPR058W into m, no gene assigned.
- YPR058W_subunit [mitochondrion] -> YPR058W_subunit [cytoplasm]. export YPR058W subunit from m, no gene assigned.
- YPR060C_peptide [cytoplasm] -> YPR060C_peptide [nucleus]. Importing YPR060C into n, no gene assigned.
- YPR060C_subunit [nucleus] -> YPR060C_subunit [cytoplasm]. export YPR060C subunit from n, no gene assigned.
- YPR062W_peptide [cytoplasm] -> YPR062W_peptide [nucleus]. Importing YPR062W into n, no gene assigned.
- YPR062W_subunit [nucleus] -> YPR062W_subunit [cytoplasm]. export YPR062W subunit from n, no gene assigned.
- YPR069C_peptide [cytoplasm] -> YPR069C_peptide [nucleus]. Importing YPR069C into n, no gene assigned.
- YPR069C_subunit [nucleus] -> YPR069C_subunit [cytoplasm]. export YPR069C subunit from n, no gene assigned.
- YPR113W_peptide [cytoplasm] -> YPR113W_peptide [mitochondrion]. Importing YPR113W into m, no gene assigned.
- YPR113W_subunit [mitochondrion] -> YPR113W_subunit [cytoplasm]. export YPR113W subunit from m, no gene assigned.
- H2O [cytoplasm] + YPR121W_translocate_3 [cytoplasm] -> YPR121W [endoplasmic reticulum] + YPR121W_sp [endoplasmic reticulum]. YPR121W Signal peptidase, no gene assigned.
- YPR121W_sp [endoplasmic reticulum] -> YPR121W_sp [cytoplasm]. YPR121W_export sp to cytosol, no gene assigned.
- 8 Ubiquitin_for_Transfer [cytoplasm] + YPR121W_misf_G5 [endoplasmic reticulum] -> 8 Ubiquitin [cytoplasm] + YPR121W_misf_G6 [cytoplasm]. YPR121W_Survaliancecplx formation of misfoled protein_Yos9p_Hrd1p_Hrd3p, no gene assigned.
- YPR121W_COP_coated [endoplasmic reticulum] -> YPR121W_COP_coated [cytoplasm]. YPR121W_COPII_common_ERGLA_Sec12p_Sar1p_Sec23p_Sec24p_Erv29p COPII formation, no gene assigned.
- H2O [cytoplasm] + GTP [cytoplasm] + YPR121W_COP_coated [cytoplasm] -> H+ [cytoplasm] + phosphate [cytoplasm] + GDP [cytoplasm] + YPR121W [Golgi]. YPR121W_COPII_common_ERGLA_Ypt1p_Uso1p_bug1p_Bet3p_Bet5p_Trs20p_Trs23p_Trs31p_Trs33p COPII fusion, no gene assigned.
- H2O [cytoplasm] + GTP [cytoplasm] + YPR121W_mature [Golgi] -> H+ [cytoplasm] + phosphate [cytoplasm] + GDP [cytoplasm] + YPR121W_mature [cell envelope]. YPR121W mature HDSVI Arf1p Pep12p Swa2p Chc1p Clc1p Apl4p Apl2p Apm1p Aps1p, no gene assigned.
- H2O [cytoplasm] + GTP [cytoplasm] + YPR121W_mature [cell envelope] -> H+ [cytoplasm] + phosphate [cytoplasm] + GDP [cytoplasm] + YPR121W_folding [extracellular]. YPR121W mature HDSVII Vps1p Chc1p Clc1p, no gene assigned.
- YPR121W_folding [extracellular] -> r_0561_3_complex [cytoplasm]. r_0561_3_complex_formation, no gene assigned.
- YPR121W_folding [extracellular] -> r_0903_3_complex [cytoplasm]. r_0903_3_complex_formation, no gene assigned.
- H2O [cytoplasm] + YPR138C_translocate_3 [cytoplasm] -> YPR138C [endoplasmic reticulum] + YPR138C_sp [endoplasmic reticulum]. YPR138C Signal peptidase, no gene assigned.
- YPR138C_sp [endoplasmic reticulum] -> YPR138C_sp [cytoplasm]. YPR138C_export sp to cytosol, no gene assigned.
- 8 Ubiquitin_for_Transfer [cytoplasm] + YPR138C_misf_G5 [endoplasmic reticulum] -> 8 Ubiquitin [cytoplasm] + YPR138C_misf_G6 [cytoplasm]. YPR138C_Survaliancecplx formation of misfoled protein_Yos9p_Hrd1p_Hrd3p, no gene assigned.
- YPR138C_COP_coated [endoplasmic reticulum] -> YPR138C_COP_coated [cytoplasm]. YPR138C_COPII_common_ERGLA_Sec12p_Sar1p_Sec23p_Sec24p_Erv29p COPII formation, no gene assigned.
- H2O [cytoplasm] + GTP [cytoplasm] + YPR138C_COP_coated [cytoplasm] -> H+ [cytoplasm] + phosphate [cytoplasm] + GDP [cytoplasm] + YPR138C [Golgi]. YPR138C_COPII_common_ERGLA_Ypt1p_Uso1p_bug1p_Bet3p_Bet5p_Trs20p_Trs23p_Trs31p_Trs33p COPII fusion, no gene assigned.
- H2O [cytoplasm] + GTP [cytoplasm] + YPR138C_mature [Golgi] -> H+ [cytoplasm] + phosphate [cytoplasm] + GDP [cytoplasm] + YPR138C_folding [cell envelope]. YPR138C mature LDSV Arf1p Sec3p Sec5p Sec6p Sec8p Sec10p Sec15p Exo70p Exo84p Sec4p Chc1p Clc1p, no gene assigned.
- YPR138C_folding [cell envelope] -> r_1115_4_fwd_complex [cytoplasm]. r_1115_4_fwd_complex_formation, no gene assigned.
- YPR138C_folding [cell envelope] -> r_1115_4_rvs_complex [cytoplasm]. r_1115_4_rvs_complex_formation, no gene assigned.
- H2O [cytoplasm] + YPR139C_translocate_3 [cytoplasm] -> YPR139C [endoplasmic reticulum] + YPR139C_sp [endoplasmic reticulum]. YPR139C Signal peptidase, no gene assigned.
- YPR139C_sp [endoplasmic reticulum] -> YPR139C_sp [cytoplasm]. YPR139C_export sp to cytosol, no gene assigned.
- 8 Ubiquitin_for_Transfer [cytoplasm] + YPR139C_M9_misf_G5 [endoplasmic reticulum] -> 8 Ubiquitin [cytoplasm] + YPR139C_M9_misf_G6 [cytoplasm]. YPR139C_M9_Survaliancecplx formation of misfoled protein_Yos9p_Hrd1p_Hrd3p, no gene assigned.
- YPR139C_M9_misf_G6 [cytoplasm] -> 2 N-acetyl-alpha-D-glucosamine 1-phosphate [cytoplasm] + 7 D-mannose [endoplasmic reticulum] + YPR139C_misfolding [cytoplasm]. YPR139C M9 ERAD sec Dsk2p Rad23p Png1p Uba1p complex, no gene assigned.
- YPR139C_M8_COP_coated [endoplasmic reticulum] -> YPR139C_M8_COP_coated [cytoplasm]. YPR139C_M8_COPII_common_ERGLA_Sec12p_Sar1p_Sec23p_Sec24p_Erv29p COPII formation, no gene assigned.
- H2O [cytoplasm] + GTP [cytoplasm] + YPR139C_M8_COP_coated [cytoplasm] -> H+ [cytoplasm] + phosphate [cytoplasm] + GDP [cytoplasm] + YPR139C_M8 [Golgi]. YPR139C_M8_COPII_common_ERGLA_Ypt1p_Uso1p_bug1p_Bet3p_Bet5p_Trs20p_Trs23p_Trs31p_Trs33p COPII fusion, no gene assigned.
- YPR139C_M8_GNG_G4_mature [Golgi] -> YPR139C_folding [cytoplasm]. YPR139C M8 GNG G4 mature transportFromGolgiToOthercompartment, no gene assigned.
- YPR140W_peptide [cytoplasm] -> YPR140W_peptide [mitochondrion]. Importing YPR140W into m, no gene assigned.
- YPR140W_subunit [mitochondrion] -> YPR140W_subunit [cytoplasm]. export YPR140W subunit from m, no gene assigned.
- 16 H2O [cytoplasm] + 16 ATP [cytoplasm] + YPR156C_translocate_3 [cytoplasm] -> 16 H+ [cytoplasm] + 16 phosphate [cytoplasm] + 16 ADP [cytoplasm] + YPR156C [endoplasmic reticulum]. YPR156C_Post_translation_PSTA_sec_BIP_NEFS_complex, no gene assigned.
- 8 Ubiquitin_for_Transfer [cytoplasm] + YPR156C_misf_G5 [endoplasmic reticulum] -> 8 Ubiquitin [cytoplasm] + YPR156C_misf_G6 [cytoplasm]. YPR156C_Survaliancecplx formation of misfoled protein_Yos9p_Hrd1p_Hrd3p, no gene assigned.
- YPR156C_COP_coated [endoplasmic reticulum] -> YPR156C_COP_coated [cytoplasm]. YPR156C_COPII_common_ERGLA_Sec12p_Sar1p_Sec23p_Sec24p_Erv29p COPII formation, no gene assigned.
- H2O [cytoplasm] + GTP [cytoplasm] + YPR156C_COP_coated [cytoplasm] -> H+ [cytoplasm] + phosphate [cytoplasm] + GDP [cytoplasm] + YPR156C [Golgi]. YPR156C_COPII_common_ERGLA_Ypt1p_Uso1p_bug1p_Bet3p_Bet5p_Trs20p_Trs23p_Trs31p_Trs33p COPII fusion, no gene assigned.
- H2O [cytoplasm] + GTP [cytoplasm] + YPR156C_mature [Golgi] -> H+ [cytoplasm] + phosphate [cytoplasm] + GDP [cytoplasm] + YPR156C_folding [cell envelope]. YPR156C mature LDSV Arf1p Sec3p Sec5p Sec6p Sec8p Sec10p Sec15p Exo70p Exo84p Sec4p Chc1p Clc1p, no gene assigned.
- YPR156C_folding [cell envelope] -> r_1262_4_fwd_complex [cytoplasm]. r_1262_4_fwd_complex_formation, no gene assigned.
- YPR156C_folding [cell envelope] -> r_1262_4_rvs_complex [cytoplasm]. r_1262_4_rvs_complex_formation, no gene assigned.
- YPR156C_folding [cell envelope] -> r_1263_4_fwd_complex [cytoplasm]. r_1263_4_fwd_complex_formation, no gene assigned.
- YPR156C_folding [cell envelope] -> r_1263_4_rvs_complex [cytoplasm]. r_1263_4_rvs_complex_formation, no gene assigned.
- H2O [cytoplasm] + YPR159W_translocate_3 [cytoplasm] -> YPR159W [endoplasmic reticulum] + YPR159W_sp [endoplasmic reticulum]. YPR159W Signal peptidase, no gene assigned.
- YPR159W_sp [endoplasmic reticulum] -> YPR159W_sp [cytoplasm]. YPR159W_export sp to cytosol, no gene assigned.
- 8 Ubiquitin_for_Transfer [cytoplasm] + YPR159W_M9_misf_G5 [endoplasmic reticulum] -> 8 Ubiquitin [cytoplasm] + YPR159W_M9_misf_G6 [cytoplasm]. YPR159W_M9_Survaliancecplx formation of misfoled protein_Yos9p_Hrd1p_Hrd3p, no gene assigned.
- YPR159W_M9_misf_G6 [cytoplasm] -> 10 N-acetyl-alpha-D-glucosamine 1-phosphate [cytoplasm] + 35 D-mannose [endoplasmic reticulum] + YPR159W_misfolding [cytoplasm]. YPR159W M9 ERAD sec Dsk2p Rad23p Png1p Uba1p complex, no gene assigned.
- YPR159W_M8_COP_coated [endoplasmic reticulum] -> YPR159W_M8_COP_coated [cytoplasm]. YPR159W_M8_COPII_common_ERGLA_Sec12p_Sar1p_Sec23p_Sec24p_Erv29p COPII formation, no gene assigned.
- H2O [cytoplasm] + GTP [cytoplasm] + YPR159W_M8_COP_coated [cytoplasm] -> H+ [cytoplasm] + phosphate [cytoplasm] + GDP [cytoplasm] + YPR159W_M8 [Golgi]. YPR159W_M8_COPII_common_ERGLA_Ypt1p_Uso1p_bug1p_Bet3p_Bet5p_Trs20p_Trs23p_Trs31p_Trs33p COPII fusion, no gene assigned.
- H2O [cytoplasm] + GTP [cytoplasm] + YPR159W_M8_GNG_G4_mature [Golgi] -> H+ [cytoplasm] + phosphate [cytoplasm] + GDP [cytoplasm] + YPR159W_folding [cell envelope]. YPR159W M8 GNG G4 mature LDSV Arf1p Sec3p Sec5p Sec6p Sec8p Sec10p Sec15p Exo70p Exo84p Sec4p Chc1p Clc1p, no gene assigned.
- YPR159W_folding [cell envelope] -> r_0006_2_complex [cytoplasm]. r_0006_2_complex_formation, no gene assigned.
- 7 H2O [cytoplasm] + 7 ATP [cytoplasm] + YPR183W_translocate_3 [cytoplasm] -> 7 H+ [cytoplasm] + 7 phosphate [cytoplasm] + 7 ADP [cytoplasm] + YPR183W [endoplasmic reticulum]. YPR183W_Post_translation_PSTA_sec_BIP_NEFS_complex, no gene assigned.
- 8 Ubiquitin_for_Transfer [cytoplasm] + YPR183W_misf_G5 [endoplasmic reticulum] -> 8 Ubiquitin [cytoplasm] + YPR183W_misf_G6 [cytoplasm]. YPR183W_ERADM_sec_Sbh1p_Sss1p_Ssh1p_Cdc48p_Ubx2p_Ufd1p_Npl4p_complex, no gene assigned.
- YPR183W_COP_coated [endoplasmic reticulum] -> YPR183W_COP_coated [cytoplasm]. YPR183W_COPII_common_ERGLA_Sec12p_Sar1p_Sec23p_Sec24p_Erv29p COPII formation, no gene assigned.
- H2O [cytoplasm] + GTP [cytoplasm] + YPR183W_COP_coated [cytoplasm] -> H+ [cytoplasm] + phosphate [cytoplasm] + GDP [cytoplasm] + YPR183W [Golgi]. YPR183W_COPII_common_ERGLA_Ypt1p_Uso1p_bug1p_Bet3p_Bet5p_Trs20p_Trs23p_Trs31p_Trs33p COPII fusion, no gene assigned.
- 2 H2O [cytoplasm] + 2 GTP [cytoplasm] + YPR183W_mature [Golgi] -> 2 H+ [cytoplasm] + 2 phosphate [cytoplasm] + 2 GDP [cytoplasm] + YPR183W_mature_COPI_G1 [cytoplasm]. YPR183W mature GLER COPI formation Arf1p Gea1p Gea2p Rer1p Erd2p Cop1p Sec26p Sec27p Sec21p Ret2p Sec28p Ret3p, no gene assigned.
- YPR183W_mature_COPI_G1 [cytoplasm] -> YPR183W_mature [endoplasmic reticulum]. YPR183W mature GLER COPI uncoating and fission Rer1p Ret2p Cop1p Sec27p Sec21p Bet1p, no gene assigned.
- YPR183W_mature [endoplasmic reticulum] -> YPR183W_folding [endoplasmic reticulum membrane]. YPR183W_mature_GLER3_final demand, no gene assigned.
- YPR183W_folding [endoplasmic reticulum membrane] -> r_0361_complex [cytoplasm]. r_0361_complex_formation, no gene assigned.